Respiration in Klebsiella pneumoniae UHKPC48
Subsystem of AGORA2 Klebsiella pneumoniae UHKPC48, a genome-scale metabolic model of Klebsiella pneumoniae UHKPC48, version 2.01. It holds 32 reactions and 19 genes.
Reactions are grouped by the subsystem they have in other AGORA2 strains.

1. ATP synthase (four protons for one ATP), periplasmatic
   ADP [cytoplasm] + 4 H+ [periplasm] + phosphate [cytoplasm] -> ATP [cytoplasm] + H2O [cytoplasm] + 3 H+ [cytoplasm]

2. cytochrome oxidase bd (ubiquinol-8: 2 protons), periplasmatic
   2 H+ [cytoplasm] + 0.5 O2 [cytoplasm] + Ubiquinol-8 [cytoplasm] -> H2O [cytoplasm] + 2 H+ [periplasm] + Ubiquinone-8 [cytoplasm]

3. formate dehydrogenase (quinone-8: 2 protons), periplasmatic
   Formate [cytoplasm] + 3 H+ [cytoplasm] + Ubiquinone-8 [cytoplasm] -> CO2 [cytoplasm] + 2 H+ [periplasm] + Ubiquinol-8 [cytoplasm]

4. FMNH2-dependent monooxygenase, EC 1.14.14.5
   Reduced FMN + Isethionic acid + O2 -> FMN + glycolaldehyde + H2O + H+ + Sulfite  (cytoplasm)
   Genes: HK51_RS02880 or HK51_RS07480 or WP_002915347.1 or WP_004151832.1 or WP_002898293.1 or HK51_RS04320
   MetaNetX MNXR82815

5. FMNH2-dependent monooxygenase (methanesulfonate), EC 1.14.14.34, 1.14.14.5, 1.14.14.
   Reduced FMN + methanesulfonate + O2 -> formaldehyde + FMN + H2O + H+ + Sulfite  (cytoplasm)
   Genes: HK51_RS07480 or WP_002915347.1 or HK51_RS02880 or HK51_RS04320 or WP_002898293.1 or WP_004151832.1
   MetaNetX MNXR82816

6. FMNH2-dependent monooxygenase (ethanesulfonate)
   ethanesulfonate + Reduced FMN + O2 -> Acetaldehyde + FMN + H2O + H+ + Sulfite  (cytoplasm)
   Genes: HK51_RS07480 or WP_002915347.1 or HK51_RS02880 or HK51_RS04320 or WP_002898293.1 or WP_004151832.1
   MetaNetX MNXR82817

7. FMNH2-dependent monooxygenase (butanesulfonate), EC 1.14.14.5
   butanesulfonate + Reduced FMN + O2 -> Butanal + FMN + H2O + H+ + Sulfite  (cytoplasm)
   Genes: HK51_RS04320 or WP_002898293.1 or WP_004151832.1 or WP_002915347.1 or HK51_RS07480 or HK51_RS02880
   MetaNetX MNXR82818

8. FMN-dependent monooxygenase (hexanesulfonate)
   Reduced FMN + hexanesulfonate + O2 -> FMN + H2O + H+ + hexanal + Sulfite  (cytoplasm)
   Genes: HK51_RS04320 or WP_002898293.1 or WP_004151832.1 or HK51_RS07480 or WP_002915347.1 or HK51_RS02880
   MetaNetX MNXR94327

9. FMNH2-dependent monooxygenase (sulfoacetate)
   Reduced FMN + O2 + sulfoacetate -> FMN + glyoxylate + H2O + H+ + Sulfite  (cytoplasm)
   Genes: HK51_RS04320 or WP_002898293.1 or WP_004151832.1 or HK51_RS07480 or WP_002915347.1 or HK51_RS02880
   MetaNetX MNXR82820

10. Fe2 NAD oxidoreductase
   2 Fe2+ + H+ + NAD+ <-> 2 Fe3+ + NADH  (cytoplasm)
   Genes: HK51_RS11890
   MetaNetX MNXR7459

11. flavin reductase (NAD), EC 1.5.1.36, 1.5.1.41
   H+ + NADH + Riboflavin -> NAD+ + Reduced riboflavin  (cytoplasm)
   Genes: HK51_RS04895
   MetaNetX MNXR82867

12. frdo, EC 1.18.1.2
   Reduced ferredoxin + NADP+ -> Oxidized ferredoxin + H+ + NADPH  (cytoplasm)
   Genes: WP_002898475.1 or WP_002922904.1 or HK51_RS10240

13. hydrogenase (ubiquinone-8: 2 protons), periplasmatic
   Hydrogen [cytoplasm] + 2 H+ [cytoplasm] + Ubiquinone-8 [cytoplasm] -> 2 H+ [periplasm] + Ubiquinol-8 [cytoplasm]

14. NADH dehydrogenase (ubiquinone-8 ), EC 1.6.5.3
   H+ + NADH + Ubiquinone-8 -> NAD+ + Ubiquinol-8  (cytoplasm)
   Genes: WP_002900778.1 or HK51_RS12200
   MetaNetX MNXR83430

15. NADH dehydrogenase (ubiquinone-8 & 3.5 protons), periplasmatic
   4.5 H+ [cytoplasm] + NADH [cytoplasm] + Ubiquinone-8 [cytoplasm] -> 3.5 H+ [periplasm] + NAD+ [cytoplasm] + Ubiquinol-8 [cytoplasm]

16. Nitrate reductase (Ubiquinol-8), periplasmatic
   2 H+ [cytoplasm] + Nitrate [cytoplasm] + Ubiquinol-8 [cytoplasm] -> H2O [cytoplasm] + 2 H+ [periplasm] + Nitrite [cytoplasm] + Ubiquinone-8 [cytoplasm]

17. nitrite Reductase (NADH), EC 1.7.1.15
   5 H+ + 3 NADH + Nitrite -> 2 H2O + 3 NAD+ + Ammonium  (cytoplasm)
   Genes: 1284801.3.1065_50.peg or 1284801.3.4601_49.peg
   MetaNetX MNXR83471

18. Nitrite reductase (NADP), EC 1.7.1.4
   5 H+ + 3 NADPH + Nitrite -> 2 H2O + 3 NADP+ + Ammonium  (cytoplasm)
   Genes: 1284801.3.1065_50.peg or 1284801.3.4601_49.peg
   MetaNetX MNXR83472

19. sn-glycerol 3-phosphate:quinone oxidoreductase
   Glycerol 3-phosphate + Chinone <-> Dihydroxyacetone phosphate + Hydroquinone  (cytoplasm)
   Genes: WP_002920554.1

20. Cytochrome oxidase, proton pump (Menaquinol), periplasmatic
   4 H+ [cytoplasm] + Menaquinol 8 [cytoplasm] + 0.5 O2 [cytoplasm] -> H2O [cytoplasm] + 4 H+ [periplasm] + Menaquinone 8 [cytoplasm]

21. NADH dehydrogenase (menaquinone-8 & 0 protons), EC 1.6.5.3
   H+ + Menaquinone 8 + NADH -> Menaquinol 8 + NAD+  (cytoplasm)
   Genes: HK51_RS12200 or WP_002900778.1
   MetaNetX MNXR83428

22. cytochrome oxidase bd (menaquinol-8: 2 protons), periplasmatic
   2 H+ [cytoplasm] + Menaquinol 8 [cytoplasm] + 0.5 O2 [cytoplasm] -> H2O [cytoplasm] + 2 H+ [periplasm] + Menaquinone 8 [cytoplasm]

23. NADH dehydrogenase (menaquinone-8 & 2 protons), periplasmatic
   3 H+ [cytoplasm] + Menaquinone 8 [cytoplasm] + NADH [cytoplasm] -> 2 H+ [periplasm] + Menaquinol 8 [cytoplasm] + NAD+ [cytoplasm]

24. Dimethyl sulfoxide reductase (Menaquinol 8), EC 1.8.5.3
   Dimethyl sulfoxide + Menaquinol 8 -> Dimethyl sulfide + H2O + Menaquinone 8  (cytoplasm)
   Genes: HK51_RS19420 and unknown gene and (HK51_RS02695 or HK51_RS02700)
   MetaNetX MNXR26703

25. Dimethyl sulfoxide reductase (Menaquinol), periplasmatic
   Dimethyl sulfoxide [periplasm] + Menaquinol 8 [cytoplasm] -> Dimethyl sulfide [periplasm] + H2O [periplasm] + Menaquinone 8 [cytoplasm]

26. Nitrate reductase (Menaquinol-8), periplasmatic
   2 H+ [cytoplasm] + Menaquinol 8 [cytoplasm] + Nitrate [cytoplasm] -> H2O [cytoplasm] + 2 H+ [periplasm] + Menaquinone 8 [cytoplasm] + Nitrite [cytoplasm]

27. Trimethylamine N-oxide reductase (menaquinol 8), EC 1.6.6.9
   H+ + Menaquinol 8 + Trimethylamine N-oxide -> H2O + Menaquinone 8 + trimethylamine  (cytoplasm)
   Genes: HK51_RS19420 and unknown gene and (HK51_RS02695 or HK51_RS02700)
   MetaNetX MNXR26708

28. Dimethyl sulfoxide reductase (Demethylmenaquinol 8), EC 1.8.5.3
   2-Demethylmenaquinol 8 + Dimethyl sulfoxide -> 2-Demethylmenaquinone 8 + Dimethyl sulfide + H2O  (cytoplasm)
   Genes: (HK51_RS02700 or HK51_RS02695) and unknown gene and HK51_RS19420
   MetaNetX MNXR26772

29. NADH dehydrogenase (demethylmenaquinone-8 & 2.8 protons), periplasmatic
   2-Demethylmenaquinone 8 [cytoplasm] + 3.8 H+ [cytoplasm] + NADH [cytoplasm] -> 2-Demethylmenaquinol 8 [cytoplasm] + 2.8 H+ [periplasm] + NAD+ [cytoplasm]

30. Dimethyl sulfoxide reductase (2-demethylmenaquinone), periplasmatic
   2-Demethylmenaquinol 8 [cytoplasm] + Dimethyl sulfoxide [periplasm] -> 2-Demethylmenaquinone 8 [cytoplasm] + Dimethyl sulfide [periplasm] + H2O [periplasm]

31. NADH dehydrogenase (demethylmenaquinone-8 & 0 protons), EC 1.6.5.3
   2-Demethylmenaquinone 8 + H+ + NADH -> 2-Demethylmenaquinol 8 + NAD+  (cytoplasm)
   Genes: WP_002900778.1 or HK51_RS12200
   MetaNetX MNXR26765

32. Trimethylamine N-oxide reductase (demethylmenaquinol 8), EC 1.6.6.9
   2-Demethylmenaquinol 8 + H+ + Trimethylamine N-oxide -> 2-Demethylmenaquinone 8 + H2O + trimethylamine  (cytoplasm)
   Genes: unknown gene and HK51_RS19420 and (HK51_RS02700 or HK51_RS02695)
   MetaNetX MNXR26771

Genes: HK51_RS19420, HK51_RS02695, HK51_RS02700, HK51_RS02880, HK51_RS07480, WP_002915347.1, WP_004151832.1, WP_002898293.1, HK51_RS04320, HK51_RS11890, HK51_RS04895, WP_002898475.1, WP_002922904.1, HK51_RS10240, HK51_RS12200, WP_002900778.1, 1284801.3.1065_50.peg, 1284801.3.4601_49.peg, WP_002920554.1